A KEGG organism pathway
Organism: Alteromonas mediterranea 615 (Prokaryotes > Bacteria > other Gammaproteobacteria > Alteromonas)
The steps and any description are KEGG's general ones. This genome's genes are matched to them by orthology.

Reaction sequence 1
(1) Pyruvate + Thiamin diphosphate => 2-(alpha-Hydroxyethyl)thiamine diphosphate. Pyruvate + Thiamin diphosphate <=> 2-(alpha-Hydroxyethyl)thiamine diphosphate + CO2 (R00014, EC 1.2.4.1). Catalysed by pyruvate dehydrogenase E1 component: aceE (I633_15480).
(2) 2-(alpha-Hydroxyethyl)thiamine diphosphate + Enzyme N6-(lipoyl)lysine <=> [Dihydrolipoyllysine-residue acetyltransferase] S-acetyldihydrolipoyllysine + Thiamin diphosphate (R03270, EC 1.2.4.1). Catalysed by pyruvate dehydrogenase E1 component: aceE.
(3) [Dihydrolipoyllysine-residue acetyltransferase] S-acetyldihydrolipoyllysine => Acetyl-CoA + Enzyme N6-(dihydrolipoyl)lysine. Acetyl-CoA + Enzyme N6-(dihydrolipoyl)lysine <=> CoA + [Dihydrolipoyllysine-residue acetyltransferase] S-acetyldihydrolipoyllysine (R02569, EC 2.3.1.12). Catalysed by pyruvate dehydrogenase E2 component (dihydrolipoyllysine-residue acetyltransferase): I633_15475.
  Alternative to steps 1-3: Pyruvate => Acetyl-CoA. Pyruvate + CoA + NAD+ <=> Acetyl-CoA + CO2 + NADH + H+ (R00209, EC 1.2.1.104). Catalysed by pyruvate dehydrogenase E1 component: aceE; dihydrolipoyl dehydrogenase: I633_15470; pyruvate dehydrogenase E2 component (dihydrolipoyllysine-residue acetyltransferase): I633_15475.
(4) Enzyme N6-(dihydrolipoyl)lysine <=> Enzyme N6-(lipoyl)lysine. Enzyme N6-(dihydrolipoyl)lysine + NAD+ <=> Enzyme N6-(lipoyl)lysine + NADH + H+ (R07618, EC 1.8.1.4). Catalysed by dihydrolipoyl dehydrogenase: I633_15470.

Reaction sequence 2
(1) Octanoyl-[acp] => [Lipoyl-carrier protein E2]-N6-octanoyl-L-lysine. Octanoyl-[acp] + Lipoyl-carrier protein E2 <=> [Lipoyl-carrier protein E2]-N6-octanoyl-L-lysine + Acyl-carrier protein (R12427, EC 2.3.1.181). Catalysed by lipoyl(octanoyl) transferase: I633_09720.
(2) [Lipoyl-carrier protein E2]-N6-octanoyl-L-lysine => Enzyme N6-(dihydrolipoyl)lysine. [Lipoyl-carrier protein E2]-N6-octanoyl-L-lysine + [Fe-S] cluster scaffold protein carrying a [4Fe-4S]2+ cluster + 2 S-Adenosyl-L-methionine + 2 Reduced [2Fe-2S] ferredoxin + 8 H+ <=> Enzyme N6-(dihydrolipoyl)lysine + [Fe-S] cluster scaffold protein + 2 Hydrogen sulfide + 4 Fe2+ + 2 L-Methionine + 2 5'-Deoxyadenosine + 2 Oxidized [2Fe-2S] ferredoxin (R12423, EC 2.8.1.8). Catalysed by lipoyl synthase: I633_09715.
(3) From the substrate of step 1: Octanoyl-[acp] => [Glycine cleavage system H]-N6-octanoyl-L-lysine. Octanoyl-[acp] + Glycine cleavage system H <=> [Glycine cleavage system H]-N6-octanoyl-L-lysine + Acyl-carrier protein (R12428, EC 2.3.1.181). Catalysed by lipoyl(octanoyl) transferase: I633_09720.
(4) [Glycine cleavage system H]-N6-octanoyl-L-lysine => Dihydrolipoylprotein. [Glycine cleavage system H]-N6-octanoyl-L-lysine + [Fe-S] cluster scaffold protein carrying a [4Fe-4S]2+ cluster + 2 S-Adenosyl-L-methionine + 2 Reduced [2Fe-2S] ferredoxin + 8 H+ <=> Dihydrolipoylprotein + [Fe-S] cluster scaffold protein + 2 Hydrogen sulfide + 4 Fe2+ + 2 L-Methionine + 2 5'-Deoxyadenosine + 2 Oxidized [2Fe-2S] ferredoxin (R12424, EC 2.8.1.8). Catalysed by lipoyl synthase: I633_09715.

Reaction sequence 3 (genes listed for only part of it)
(1) Glycine + Lipoylprotein => [Protein]-S8-aminomethyldihydrolipoyllysine + CO2. Reaction R03425. No gene is listed for this step.
(2) [Protein]-S8-aminomethyldihydrolipoyllysine + Tetrahydrofolate <=> Dihydrolipoylprotein + 5,10-Methylenetetrahydrofolate + Ammonia (R04125, EC 2.1.2.10). Catalysed by glycine cleavage system T protein (aminomethyltransferase): gcvT (I633_15320).
(3) Dihydrolipoylprotein <=> Lipoylprotein. Dihydrolipoylprotein + NAD+ <=> Lipoylprotein + NADH + H+ (R03815, EC 1.8.1.4). Catalysed by dihydrolipoyl dehydrogenase: I633_15470.
(4) From the substrate of step 2: Glycine + Tetrahydrofolate => Ammonia + 5,10-Methylenetetrahydrofolate. Glycine + Tetrahydrofolate + NAD+ <=> 5,10-Methylenetetrahydrofolate + Ammonia + CO2 + NADH + H+ (R01221, EC 1.4.1.27). Catalysed by dihydrolipoyl dehydrogenase: I633_15470; glycine cleavage system T protein (aminomethyltransferase): gcvT; glycine cleavage system H protein: I633_15315.

Further reactions
  Links Enzyme N6-(dihydrolipoyl)lysine + 2-Methylpropanoyl-CoA and [Dihydrolipoyllysine-residue (2-methylpropanoyl)transferase] S-(2-methylpropanoyl)dihydrolipoyllysine. 2-Methylpropanoyl-CoA + Enzyme N6-(dihydrolipoyl)lysine <=> CoA + [Dihydrolipoyllysine-residue (2-methylpropanoyl)transferase] S-(2-methylpropanoyl)dihydrolipoyllysine (R02662, EC 2.3.1.168). Catalysed by 2-oxoisovalerate dehydrogenase E2 component (dihydrolipoyl transacylase): I633_10710.
  Links Enzyme N6-(dihydrolipoyl)lysine + (S)-2-Methylbutanoyl-CoA and [Dihydrolipoyllysine-residue (2-methylpropanoyl)transferase] S-(2-methylbutanoyl)dihydrolipoyllysine. (S)-2-Methylbutanoyl-CoA + Enzyme N6-(dihydrolipoyl)lysine <=> CoA + [Dihydrolipoyllysine-residue (2-methylpropanoyl)transferase] S-(2-methylbutanoyl)dihydrolipoyllysine (R03174, EC 2.3.1.168). Catalysed by 2-oxoisovalerate dehydrogenase E2 component (dihydrolipoyl transacylase): I633_10710.
  Links Enzyme N6-(dihydrolipoyl)lysine + 3-Methylbutanoyl-CoA and [Dihydrolipoyllysine-residue (2-methylpropanoyl)transferase] S-(3-methylbutanoyl)dihydrolipoyllysine. 3-Methylbutanoyl-CoA + Enzyme N6-(dihydrolipoyl)lysine <=> CoA + [Dihydrolipoyllysine-residue (2-methylpropanoyl)transferase] S-(3-methylbutanoyl)dihydrolipoyllysine (R04097, EC 2.3.1.168). Catalysed by 2-oxoisovalerate dehydrogenase E2 component (dihydrolipoyl transacylase): I633_10710.
  2-Oxoglutarate + Thiamin diphosphate => 3-Carboxy-1-hydroxypropyl-ThPP. 2-Oxoglutarate + Thiamin diphosphate <=> 3-Carboxy-1-hydroxypropyl-ThPP + CO2 (R00621, EC 1.2.4.2). Catalysed by 2-oxoglutarate dehydrogenase E1 component: sucA (I633_10255).
  3-Carboxy-1-hydroxypropyl-ThPP + Enzyme N6-(lipoyl)lysine <=> [Dihydrolipoyllysine-residue succinyltransferase] S-succinyldihydrolipoyllysine + Thiamin diphosphate (R03316, EC 1.2.4.2). Catalysed by 2-oxoglutarate dehydrogenase E1 component: sucA.
  Links Thiamin diphosphate + 3-Methyl-2-oxobutanoic acid and 2-Methyl-1-hydroxypropyl-ThPP. 3-Methyl-2-oxobutanoic acid + Thiamin diphosphate <=> 2-Methyl-1-hydroxypropyl-ThPP + CO2 (R07599, EC 1.2.4.4). Catalysed by 2-oxoisovalerate dehydrogenase E1 component subunit alpha: I633_10700; 2-oxoisovalerate dehydrogenase E1 component subunit beta: I633_10705.
  Links 2-Methyl-1-hydroxypropyl-ThPP + Enzyme N6-(lipoyl)lysine and Thiamin diphosphate + [Dihydrolipoyllysine-residue (2-methylpropanoyl)transferase] S-(2-methylpropanoyl)dihydrolipoyllysine. 2-Methyl-1-hydroxypropyl-ThPP + Enzyme N6-(lipoyl)lysine <=> [Dihydrolipoyllysine-residue (2-methylpropanoyl)transferase] S-(2-methylpropanoyl)dihydrolipoyllysine + Thiamin diphosphate (R07600, EC 1.2.4.4). Catalysed by 2-oxoisovalerate dehydrogenase E1 component subunit alpha: I633_10700; 2-oxoisovalerate dehydrogenase E1 component subunit beta: I633_10705.
  Links Thiamin diphosphate + 4-Methyl-2-oxopentanoate and 3-Methyl-1-hydroxybutyl-ThPP. 4-Methyl-2-oxopentanoate + Thiamin diphosphate <=> 3-Methyl-1-hydroxybutyl-ThPP + CO2 (R07601, EC 1.2.4.4). Catalysed by 2-oxoisovalerate dehydrogenase E1 component subunit alpha: I633_10700; 2-oxoisovalerate dehydrogenase E1 component subunit beta: I633_10705.
  Links 3-Methyl-1-hydroxybutyl-ThPP + Enzyme N6-(lipoyl)lysine and Thiamin diphosphate + [Dihydrolipoyllysine-residue (2-methylpropanoyl)transferase] S-(3-methylbutanoyl)dihydrolipoyllysine. 3-Methyl-1-hydroxybutyl-ThPP + Enzyme N6-(lipoyl)lysine <=> [Dihydrolipoyllysine-residue (2-methylpropanoyl)transferase] S-(3-methylbutanoyl)dihydrolipoyllysine + Thiamin diphosphate (R07602, EC 1.2.4.4). Catalysed by 2-oxoisovalerate dehydrogenase E1 component subunit alpha: I633_10700; 2-oxoisovalerate dehydrogenase E1 component subunit beta: I633_10705.
  Links Thiamin diphosphate + (S)-3-Methyl-2-oxopentanoic acid and 2-Methyl-1-hydroxybutyl-ThPP. (S)-3-Methyl-2-oxopentanoic acid + Thiamin diphosphate <=> 2-Methyl-1-hydroxybutyl-ThPP + CO2 (R07603, EC 1.2.4.4). Catalysed by 2-oxoisovalerate dehydrogenase E1 component subunit alpha: I633_10700; 2-oxoisovalerate dehydrogenase E1 component subunit beta: I633_10705.
  Links 2-Methyl-1-hydroxybutyl-ThPP + Enzyme N6-(lipoyl)lysine and Thiamin diphosphate + [Dihydrolipoyllysine-residue (2-methylpropanoyl)transferase] S-(2-methylbutanoyl)dihydrolipoyllysine. 2-Methyl-1-hydroxybutyl-ThPP + Enzyme N6-(lipoyl)lysine <=> [Dihydrolipoyllysine-residue (2-methylpropanoyl)transferase] S-(2-methylbutanoyl)dihydrolipoyllysine + Thiamin diphosphate (R07604, EC 1.2.4.4). Catalysed by 2-oxoisovalerate dehydrogenase E1 component subunit alpha: I633_10700; 2-oxoisovalerate dehydrogenase E1 component subunit beta: I633_10705.
  [Dihydrolipoyllysine-residue succinyltransferase] S-glutaryldihydrolipoyllysine => Enzyme N6-(dihydrolipoyl)lysine + Glutaryl-CoA. Glutaryl-CoA + Enzyme N6-(dihydrolipoyl)lysine <=> CoA + [Dihydrolipoyllysine-residue succinyltransferase] S-glutaryldihydrolipoyllysine (R02571, EC 2.3.1.61). Catalysed by 2-oxoglutarate dehydrogenase E2 component (dihydrolipoamide succinyltransferase): I633_10260.
  [Dihydrolipoyllysine-residue succinyltransferase] S-succinyldihydrolipoyllysine => Succinyl-CoA + Enzyme N6-(dihydrolipoyl)lysine. Succinyl-CoA + Enzyme N6-(dihydrolipoyl)lysine <=> CoA + [Dihydrolipoyllysine-residue succinyltransferase] S-succinyldihydrolipoyllysine (R02570, EC 2.3.1.61). Catalysed by 2-oxoglutarate dehydrogenase E2 component (dihydrolipoamide succinyltransferase): I633_10260.

The pathway described above: Lipoic acid metabolism - Alteromonas mediterranea 615
KEGG pathway amh00785
Class: Metabolism > Metabolism of cofactors and vitamins

Modules complete in this genome
  Pyruvate oxidation, pyruvate => acetyl-CoA (M00307)
  Lipoic acid biosynthesis, plants and bacteria, octanoyl-ACP => dihydrolipoyl-E2/H (M00881)
